diel_rice_OSI1136_model (LucianaMartins26/DielModels): Reactions with no subsystem (part 1 of 9)
Organism: an organism or community that the file does not name
2272 reactions.

- 2 PROT-CYS Day + Alkyl-Hydro-Peroxides Day ⇌ WATER Day + Protein-Disulfides Day + Alcohols Day in the defaultCompartment Day. 1.11.1.15-RXN, no gene assigned.
- WATER Day + Orthophosphoric-Monoesters Day ⇌ Pi Day + Alcohols Day in the defaultCompartment Day. ACID-PHOSPHATASE-RXN, no gene assigned.
- WATER Day + AN-ALPHA-L-FUCOSIDE Day ⇌ L-FUCOSE Day + Alcohols Day in the defaultCompartment Day. ALPHA-L-FUCOSIDASE-RXN, no gene assigned.
- WATER Day + Carboxylic-esters Day ⇌ Alcohols Day + Carboxylates Day in the defaultCompartment Day. CARBOXYLESTERASE-RXN, no gene assigned.
- Red-Thioredoxin Day + Alkyl-Hydro-Peroxides Day ⇌ WATER Day + Ox-Thioredoxin Day + Alcohols Day in the defaultCompartment Day. RXN0-5468, no gene assigned.
- A-LIPID-HYDROPEROXIDE Day + 2 GLUTATHIONE Day ⇌ 2 WATER Day + Lipids Day + OXIDIZED-GLUTATHIONE Day in the defaultCompartment Day. 1.11.1.12-RXN, no gene assigned.
- CPD-590 Day + 2-KETOGLUTARATE Day + OXYGEN-MOLECULE Day ⇌ SUC Day + CARBON-DIOXIDE Day + WATER Day + Dihydroquercetins Day in the defaultCompartment Day. 1.14.11.19-RXN, no gene assigned.
- FLAVANONES Day + 2-KETOGLUTARATE Day + OXYGEN-MOLECULE Day ⇌ SUC Day + CARBON-DIOXIDE Day + Dihydroflavonols Day in the defaultCompartment Day. 1.14.11.9-RXN, no gene assigned.
- Dihydroflavonols Day + 2-KETOGLUTARATE Day + OXYGEN-MOLECULE Day ⇌ SUC Day + CARBON-DIOXIDE Day + WATER Day + Flavonols Day in the defaultCompartment Day. RXN-7999, no gene assigned.
- THREO-DS-ISO-CITRATE Day ⇌ SUC Day + GLYOX Day in the defaultCompartment Day. ISOCIT-CLEAV-RXN, no gene assigned.
- GLYOX Day + WATER Day + ACETYL-COA Day ⇌ PROTON Day + CO-A Day + MAL Day in the defaultCompartment Day. MALSYN-RXN, no gene assigned.
- MAL Day ⇌ WATER Day + FUM Day in the defaultCompartment Day. FUMHYDR-RXN, no gene assigned.
- P-RIBOSYL-4-SUCCCARB-AMINOIMIDAZOLE Day ⇌ FUM Day + AICAR Day in the defaultCompartment Day. AICARSYN-RXN, no gene assigned.
- AICAR Day + 10-FORMYL-THF Day ⇌ THF Day + PHOSPHORIBOSYL-FORMAMIDO-CARBOXAMIDE Day in the defaultCompartment Day. AICARTRANSFORM-RXN, no gene assigned.
- WATER Day + METHYLENE-THF Day + 2-KETO-ISOVALERATE Day ⇌ 2-DEHYDROPANTOATE Day + THF Day in the defaultCompartment Day. 3-CH3-2-OXOBUTANOATE-OH-CH3-XFER-RXN, no gene assigned.
- THF Day + NADP Day ⇌ NADPH Day + PROTON Day + DIHYDROFOLATE Day in the defaultCompartment Day. DIHYDROFOLATEREDUCT-RXN, no gene assigned.
- METHYLENE-THF Day + DUMP Day ⇌ TMP Day + DIHYDROFOLATE Day in the defaultCompartment Day. THYMIDYLATESYN-RXN, no gene assigned.
- TMP Day + ATP Day ⇌ TDP Day + ADP Day in the defaultCompartment Day. DTMPKI-RXN, no gene assigned.
- TDP Day + ATP Day ⇌ TTP Day + ADP Day in the defaultCompartment Day. DTDPKIN-RXN, no gene assigned.
- ATP Day + THYMIDINE Day ⇌ TMP Day + ADP Day + PROTON Day in the defaultCompartment Day. THYKI-RXN, no gene assigned.
- NADPH Day + CPD1F-132 Day + PROTON Day + OXYGEN-MOLECULE Day ⇌ CPD1F-136 Day + WATER Day + NADP Day in the defaultCompartment Day. 1.14.13.79-RXN, no gene assigned.
- NADP Day + CPD-5846 Day ⇌ NADPH Day + CARBON-DIOXIDE Day + 4-ALPHA-METHYL-5-ALPHA-CHOLEST-7-EN-3-ON Day in the defaultCompartment Day. 1.1.1.170-RXN, no gene assigned.
- NADP Day + GUANOSINE_DIPHOSPHATE_FUCOSE Day ⇌ NADPH Day + GDP-4-DEHYDRO-6-DEOXY-D-MANNOSE Day in the defaultCompartment Day. 1.1.1.271-RXN, no gene assigned.
- CO-A Day + MEVALONATE Day + 2 NADP Day ⇌ 2 NADPH Day + 3-HYDROXY-3-METHYL-GLUTARYL-COA Day in the defaultCompartment Day. 1.1.1.34-RXN, no gene assigned.
- OBTUSIFOLIOL Day + 3 NADPH Day + 3 OXYGEN-MOLECULE Day ⇌ FORMATE Day + ALPHA-METHYL-5-ALPHA-ERGOSTA Day + 3 NADP Day in the defaultCompartment Day. 1.14.13.70-RXN, no gene assigned.
- FORMATE Day + NAD Day ⇌ NADH Day + CARBON-DIOXIDE Day in the defaultCompartment Day. 1.2.1.2-RXN, no gene assigned.
- GLYCEROL-3P Day + NAD Day ⇌ DIHYDROXY-ACETONE-PHOSPHATE Day + NADH Day in the defaultCompartment Day. 1.1.1.8-RXN, no gene assigned.
- NAD Day + WATER Day + CPD-12179 Day + CO-A Day ⇌ PROPIONYL-COA Day + NADH Day + HCO3 Day + PROTON Day in the defaultCompartment Day. 1.2.1.27-RXN, no gene assigned.
- ATP Day + HCO3 Day + ACETYL-COA Day ⇌ MALONYL-COA Day + ADP Day + PROTON Day + Pi Day in the defaultCompartment Day. ACETYL-COA-CARBOXYLTRANSFER-RXN, no gene assigned.
- NADP Day + Reduced-ferredoxins Day ⇌ NADPH Day + Oxidized-ferredoxins Day + PROTON Day in the defaultCompartment Day. 1.18.1.2-RXN, no gene assigned.
- NADPH Day + OXYGEN-MOLECULE Day + CPD-693 Day ⇌ NADP Day + CPD-7234 Day in the defaultCompartment Day. 1.14.13.93-RXN, no gene assigned.
- NADPH Day + CPD-4186 Day + OXYGEN-MOLECULE Day ⇌ CPD-4187 Day + 2 WATER Day + NADP Day in the defaultCompartment Day. 1.14.21.6-RXN, no gene assigned.
- GAP Day + WATER Day + NADP Day ⇌ NADPH Day + G3P Day + 2 PROTON Day in the defaultCompartment Day. 1.2.1.9-RXN, no gene assigned.
- G3P Day ⇌ 2-PG Day in the defaultCompartment Day. 3PGAREARR-RXN, no gene assigned.
- 2-PG Day ⇌ WATER Day + PHOSPHO-ENOL-PYRUVATE Day in the defaultCompartment Day. 2PGADEHYDRAT-RXN, no gene assigned.
- CPD-313 Day + WATER Day + OXYGEN-MOLECULE Day ⇌ CPD-6082 Day + HYDROGEN-PEROXIDE Day + AMMONIA Day in the defaultCompartment Day. 1.4.3.22-Rxn, no gene assigned.
- 2 WATER Day + Nitriles Day ⇌ AMMONIA Day + Carboxylates Day in the defaultCompartment Day. 3.5.5.1-RXN, no gene assigned.
- 2 WATER Day + CPD-603 Day ⇌ L-ASPARTATE Day + AMMONIA Day in the defaultCompartment Day. 3.5.5.4-RXN, no gene assigned.
- WATER Day + AGMATHINE Day ⇌ CPD-597 Day + AMMONIA Day + PROTON Day in the defaultCompartment Day. AGMATINE-DEIMINASE-RXN, no gene assigned.
- AMINO-ACETONE Day + WATER Day + OXYGEN-MOLECULE Day ⇌ METHYL-GLYOXAL Day + PROTON Day + HYDROGEN-PEROXIDE Day + AMMONIA Day in the defaultCompartment Day. AMACETOXID-RXN, no gene assigned.
- WATER Day + Aliphatic-Amines Day + OXYGEN-MOLECULE Day ⇌ Aldehydes Day + PROTON Day + HYDROGEN-PEROXIDE Day + AMMONIA Day in the defaultCompartment Day. AMINEOXID-RXN, no gene assigned.
- PHENYLETHYLAMINE Day + WATER Day + OXYGEN-MOLECULE Day ⇌ PHENYLACETALDEHYDE Day + PROTON Day + HYDROGEN-PEROXIDE Day + AMMONIA Day in the defaultCompartment Day. AMINEPHEN-RXN, no gene assigned.
- WATER Day + AMP Day ⇌ IMP Day + AMMONIA Day in the defaultCompartment Day. AMP-DEAMINASE-RXN, no gene assigned.
- WATER Day + L-CYSTATHIONINE Day ⇌ HOMO-CYS Day + PYRUVATE Day + PROTON Day + AMMONIA Day in the defaultCompartment Day. CYSTATHIONINE-BETA-LYASE-RXN, no gene assigned.
- WATER Day + CYTIDINE Day ⇌ AMMONIA Day + URIDINE Day in the defaultCompartment Day. CYTIDEAM2-RXN, no gene assigned.
- WATER Day + DCMP Day ⇌ AMMONIA Day + DUMP Day in the defaultCompartment Day. DCMP-DEAMINASE-RXN, no gene assigned.
- GLN Day ⇌ GLT Day + AMMONIA Day in the defaultCompartment Day. GLUTAMIN-RXN, no gene assigned.
- ATP Day + GLT Day + AMMONIA Day ⇌ ADP Day + GLN Day + Pi Day in the defaultCompartment Day. GLUTAMINESYN-RXN, no gene assigned.
- CHORISMATE Day + GLN Day ⇌ GLT Day + PYRUVATE Day + ANTHRANILATE Day in the defaultCompartment Day. ANTHRANSYN-RXN, no gene assigned.
- ANTHRANILATE Day + BENZOYLCOA Day ⇌ CO-A Day + CPD-423 Day in the defaultCompartment Day. ANTHRANILATE-N-BENZOYLTRANSFERASE-RXN, no gene assigned.
- 2-KETO-ISOVALERATE Day + WATER Day + ACETYL-COA Day ⇌ PROTON Day + 3-CARBOXY-3-HYDROXY-ISOCAPROATE Day + CO-A Day in the defaultCompartment Day. 2-ISOPROPYLMALATESYN-RXN, no gene assigned.
- CPD-4186 Day + NADP Day ⇌ NADPH Day + PROTON Day + 5-ALPHA-CHOLESTA-724-DIEN-3-BETA-OL Day in the defaultCompartment Day. 1.3.1.72-RXN, no gene assigned.
- NADP Day + CPD-659 Day ⇌ NADPH Day + TYR Day + CARBON-DIOXIDE Day in the defaultCompartment Day. 1.3.1.78-RXN, no gene assigned.
- Protein-Dithiols Day + NADP Day ⇌ NADPH Day + Protein-Disulfides Day + PROTON Day in the defaultCompartment Day. 1.6.4.4-RXN, no gene assigned.
- NADP Day + CPD-730 Day ⇌ NADPH Day + CPD-729 Day in the defaultCompartment Day. 12-OXOPHYTODIENOATE-REDUCTASE-RXN, no gene assigned.
- NADPH Day + 12-oxo-cis-10,15-phytodienoate Day ⇌ NADP Day + 3-oxo-2-(cis-2'-pentenyl)-cyclopentane-1-octanoate Day in the defaultCompartment Day. 12-oxophytodienoate reductase, no gene assigned.
- NADP Day + S-3-HYDROXYBUTANOYL-COA Day ⇌ NADPH Day + 3-ACETOACETYL-COA Day in the defaultCompartment Day. 3-HYDROXYBUTYRYL-COA-DEHYDROGENASE-RXN, no gene assigned.
- OH-ACYL-ACP Day + NADP Day ⇌ NADPH Day + B-KETOACYL-ACP Day + PROTON Day in the defaultCompartment Day. 3-OXOACYL-ACP-REDUCT-RXN, no gene assigned.
- CPD-2961 Day + NADP Day ⇌ NADPH Day + RIBULOSE-5P Day + CARBON-DIOXIDE Day in the defaultCompartment Day. 6PGLUCONDEHYDROG-RXN, no gene assigned.
- DIOH-ISOVALERATE Day + NADP Day ⇌ NADPH Day + PROTON Day + 2-ACETO-LACTATE Day in the defaultCompartment Day. ACETOLACTREDUCTOISOM-RXN, no gene assigned.
- NADPH Day + 2-ACETO-2-HYDROXY-BUTYRATE Day + PROTON Day ⇌ NADP Day + 1-KETO-2-METHYLVALERATE Day in the defaultCompartment Day. ACETOOHBUTREDUCTOISOM-RXN, no gene assigned.
- NADP Day + Pi Day + L-ASPARTATE-SEMIALDEHYDE Day ⇌ NADPH Day + L-BETA-ASPARTYL-P Day in the defaultCompartment Day. ASPARTATE-SEMIALDEHYDE-DEHYDROGENASE-RXN, no gene assigned.
- CINNAMYL-ALC Day + NADP Day ⇌ NADPH Day + CINNAMALDEHYDE Day + PROTON Day in the defaultCompartment Day. CINNAMYL-ALCOHOL-DEHYDROGENASE-RXN, no gene assigned.
- NADPH Day + DIHYDROKAEMPFEROL-CMPD Day + 2 PROTON Day ⇌ NADP Day + LEUCOPELARGONIDIN-CMPD Day in the defaultCompartment Day. DIHYDROKAEMPFEROL-4-REDUCTASE-RXN, no gene assigned.
- NADP Day + DELTA{1}-PIPERIDEINE-2-6-DICARBOXYLATE Day ⇌ NADPH Day + 2,3-dihydrodipicolinate Day in the defaultCompartment Day. DIHYDROPICRED-RXN-(NADP), no gene assigned.
- 9 ACETYL-COA Day + 16 NADPH Day + 8 ATP Day ⇌ 8 Pi Day + 8 ADP Day + 9 CO-A Day + 16 NADP Day + LINOLEIC_ACID Day in the defaultCompartment Day. FA_Synth, no gene assigned.
- x_LINOLATE Day ⇌ LINOLEIC_ACID Day in the defaultCompartment Day. LINO_tx, no gene assigned.
- OXYGEN-MOLECULE Day + LINOLEIC_ACID Day ⇌ 13-HYDROPEROXYOCTADECA-911-DIENOATE Day in the defaultCompartment Day. LIPOXYGENASE-RXN, no gene assigned.
- 13-HYDROPEROXYOCTADECA-911-DIENOATE Day ⇌ 12,13(S)-epoxylinolenate Day in the defaultCompartment Day. ALLENE-OXIDE-SYNTHASE, no gene assigned.
- 12,13(S)-epoxylinolenate Day ⇌ 12-oxo-cis-10,15-phytodienoate Day in the defaultCompartment Day. ALLENE-OXIDE-CYCLASE, no gene assigned.
- ATP Day + CO-A Day + LINOLEIC_ACID Day ⇌ PPI Day + CPD-18 Day + AMP Day in the defaultCompartment Day. RXN-9673, no gene assigned.
- 2 FARNESYL-PP Day ⇌ PPI Day + CPD-465 Day in the defaultCompartment Day. 2.5.1.21-RXN, no gene assigned.
- 2 GERANYLGERANYL-PP Day ⇌ PPI Day + CPD-464 Day in the defaultCompartment Day. 2.5.1.32-RXN, no gene assigned.
- 4-hydroxybenzoate Day + SOLANESYL-PYROPHOSPHATE Day ⇌ PPI Day + NONAPRENYL-4-HYDROXYBENZOATE Day in the defaultCompartment Day. 2.5.1.39-RXN, no gene assigned.
- PROT-CYS Day + FARNESYL-PP Day ⇌ PPI Day + S-FARNESYL-PROTEIN Day in the defaultCompartment Day. 2.5.1.58-RXN, no gene assigned.
- PROT-CYS Day + 2 GERANYLGERANYL-PP Day ⇌ 2 PPI Day + 2 S-GERANYLGERANYL-PROTEIN Day in the defaultCompartment Day. 2.5.1.60-RXN, no gene assigned.
- FRUCTOSE-6P Day + PPI Day ⇌ FRUCTOSE-16-DIPHOSPHATE Day + Pi Day in the defaultCompartment Day. 2.7.1.90-RXN, no gene assigned.
- PHOSPHO-ENOL-PYRUVATE Day + SHIKIMATE-5P Day ⇌ 3-ENOLPYRUVYL-SHIKIMATE-5P Day + Pi Day in the defaultCompartment Day. 2.5.1.19-RXN, no gene assigned.
- WATER Day + CPD-8531 Day + ATP Day ⇌ Phospho-alpha-glucans Day + AMP Day + Pi Day in the defaultCompartment Day. 2.7.9.4-RXN, no gene assigned.
- Phospho-alpha-glucans Day + WATER Day + ATP Day ⇌ AMP Day + Pi Day + O-phospho-phospho-alpha-glucans Day in the defaultCompartment Day. 2.7.9.5-RXN, no gene assigned.
- 3-DEOXY-D-ARABINO-HEPTULOSONATE-7-P Day ⇌ DEHYDROQUINATE Day + Pi Day in the defaultCompartment Day. 3-DEHYDROQUINATE-SYNTHASE-RXN, no gene assigned.
- DEHYDROQUINATE Day ⇌ 3-DEHYDRO-SHIKIMATE Day in the defaultCompartment Day. 3-DEHYDROQUINATE-DEHYDRATASE-RXN, no gene assigned.
- 3-DEHYDRO-SHIKIMATE Day ⇌ 3,4-DIHYDROXYBENZOATE Day in the defaultCompartment Day. DHSHIKIMATE-DEHYDRO-RXN, no gene assigned.
- NADP Day + SHIKIMATE Day ⇌ NADPH Day + 3-DEHYDRO-SHIKIMATE Day in the defaultCompartment Day. SHIKIMATE-5-DEHYDROGENASE-RXN, no gene assigned.
- CPD-2042 Day + NADP Day ⇌ NADPH Day + PROTON Day + CPD-2043 Day in the defaultCompartment Day. FLAVANONE-4-REDUCTASE-RXN, no gene assigned.
- NADP Day + GLC-6-P Day ⇌ NADPH Day + PROTON Day + D-6-P-GLUCONO-DELTA-LACTONE Day in the defaultCompartment Day. GLU6PDEHYDROG-RXN, no gene assigned.
- NADPH Day + OXIDIZED-GLUTATHIONE Day ⇌ NADP Day + 2 GLUTATHIONE Day in the defaultCompartment Day. GLUTATHIONE-REDUCT-NADPH-RXN, no gene assigned.
- AMP Day + SO3 Day + OXIDIZED-GLUTATHIONE Day ⇌ 2 GLUTATHIONE Day + APS Day in the defaultCompartment Day. 1.8.4.9-RXN, no gene assigned.
- APS Day + ATP Day ⇌ PAPS Day + ADP Day + PROTON Day in the defaultCompartment Day. ADENYLYLSULFKIN-RXN, no gene assigned.
- 5-METHYL-THF Day + NAD Day ⇌ NADH Day + PROTON Day + METHYLENE-THF Day in the defaultCompartment Day. 1.5.1.20-RXN, no gene assigned.
- SACCHAROPINE Day + NAD Day ⇌ ALLYSINE Day + NADH Day + GLT Day in the defaultCompartment Day. 1.5.1.9-RXN, no gene assigned.
- CPD-463 Day + 2-KETOGLUTARATE Day ⇌ GLT Day + CPD-7228 Day in the defaultCompartment Day. 2.6.1.80-RXN, no gene assigned.
- 3-SULFINOALANINE Day + 2-KETOGLUTARATE Day ⇌ GLT Day + 3-SULFINYL-PYRUVATE Day in the defaultCompartment Day. 3-SULFINOALANINE-AMINOTRANSFERASE-RXN, no gene assigned.
- 2 WATER Day + ATP Day + 5-OXOPROLINE Day ⇌ ADP Day + PROTON Day + Pi Day + GLT Day in the defaultCompartment Day. 5-OXOPROLINASE-ATP-HYDROLYSING-RXN, no gene assigned.
- L-ALPHA-ALANINE Day + 2-KETOGLUTARATE Day ⇌ GLT Day + PYRUVATE Day in the defaultCompartment Day. ALANINE-AMINOTRANSFERASE-RXN, no gene assigned.
- L-ASPARTATE Day + GLN Day + WATER Day + ATP Day ⇌ PPI Day + PROTON Day + AMP Day + GLT Day + ASN Day in the defaultCompartment Day. ASNSYNB-RXN, no gene assigned.
- x_ASN Day ⇌ ASN Day in the defaultCompartment Day. ASN_tx, no gene assigned.
- 2-KETOGLUTARATE Day + L-ASPARTATE Day ⇌ GLT Day + OXALACETIC_ACID Day in the defaultCompartment Day. ASPAMINOTRANS-RXN, no gene assigned.
- ILE Day + 2-KETOGLUTARATE Day ⇌ GLT Day + 2-KETO-3-METHYL-VALERATE Day in the defaultCompartment Day. BRANCHED-CHAINAMINOTRANSFERILEU-RXN, no gene assigned.
- LEU Day + 2-KETOGLUTARATE Day ⇌ 2K-4CH3-PENTANOATE Day + GLT Day in the defaultCompartment Day. BRANCHED-CHAINAMINOTRANSFERLEU-RXN, no gene assigned.
- VAL Day + 2-KETOGLUTARATE Day ⇌ 2-KETO-ISOVALERATE Day + GLT Day in the defaultCompartment Day. BRANCHED-CHAINAMINOTRANSFERVAL-RXN, no gene assigned.
- GLN Day + CARBON-DIOXIDE Day + 2 ATP Day ⇌ 2 ADP Day + CARBAMOYL-P Day + Pi Day + GLT Day in the defaultCompartment Day. CARBPSYN-RXN, no gene assigned.
- GLN Day + WATER Day + UTP Day + ATP Day ⇌ CTP Day + ADP Day + 2 PROTON Day + Pi Day + GLT Day in the defaultCompartment Day. CTPSYN-RXN, no gene assigned.
- PHOSPHORYL-CHOLINE Day + CTP Day + PROTON Day ⇌ PPI Day + CDP-CHOLINE Day in the defaultCompartment Day. 2.7.7.15-RXN, no gene assigned.
- NICOTINAMIDE_NUCLEOTIDE Day + ATP Day + PROTON Day ⇌ NAD Day + PPI Day in the defaultCompartment Day. 2.7.7.1-RXN, no gene assigned.
- NAD Day + Dihydro-Lipoyl-Proteins Day ⇌ Lipoyl-Protein Day + NADH Day + PROTON Day in the defaultCompartment Day. 1.8.1.4-RXN, no gene assigned.
- NAD Day + CPD-12175 Day ⇌ CH3-MALONATE-S-ALD Day + NADH Day + PROTON Day in the defaultCompartment Day. 3-HYDROXYISOBUTYRATE-DEHYDROGENASE-RXN, no gene assigned.
- 3-HYDROXY-PROPIONATE Day + NAD Day ⇌ NADH Day + MALONATE-S-ALD Day in the defaultCompartment Day. 3-HYDROXYPROPIONATE-DEHYDROGENASE-RXN, no gene assigned.
- 2-D-THREO-HYDROXY-3-CARBOXY-ISOCAPROATE Day + NAD Day ⇌ NADH Day + CPD-7100 Day in the defaultCompartment Day. 3-ISOPROPYLMALDEHYDROG-RXN, no gene assigned.
- D-3-HYDROXYACYL-COA Day + NAD Day ⇌ NADH Day + CPD-11524 Day in the defaultCompartment Day. 3-hydroxyacyl-CoA dehydrogenase, no gene assigned.
- NAD Day + ETOH Day ⇌ NADH Day + PROTON Day + ACETALD Day in the defaultCompartment Day. ALCOHOL-DEHYDROG-RXN, no gene assigned.
- PYRUVATE Day ⇌ CARBON-DIOXIDE Day + ACETALD Day in the defaultCompartment Day. RXN-6161, no gene assigned.
- WATER Day + ACETALD Day + OXYGEN-MOLECULE Day ⇌ PROTON Day + HYDROGEN-PEROXIDE Day + ACET Day in the defaultCompartment Day. RXN-8092, no gene assigned.
- ATP Day + ACET Day ⇌ ACETYL-P Day + ADP Day in the defaultCompartment Day. ACETATEKIN-RXN, no gene assigned.
- ATP Day + CO-A Day + ACET Day ⇌ PPI Day + ACETYL-COA Day + AMP Day in the defaultCompartment Day. ACETYL COA SYN, no gene assigned.
- GTP Day + PROTON Day + MANNOSE-1P Day ⇌ PPI Day + GDP-MANNOSE Day in the defaultCompartment Day. 2.7.7.13-RXN, no gene assigned.
- Sugar-1-Phosphate Day + UTP Day ⇌ UDP-sugar Day + PPI Day in the defaultCompartment Day. 2.7.7.64-RXN, no gene assigned.
- COUMARATE Day + ATP Day + CO-A Day ⇌ COUMAROYL-COA Day + AMP Day + PPI Day in the defaultCompartment Day. 4-COUMARATE--COA-LIGASE-RXN, no gene assigned.
- ENT-COPALYL-DIPHOSPHATE Day ⇌ PPI Day + CPD1F-128 Day in the defaultCompartment Day. 4.2.3.19-RXN, no gene assigned.
- 4-hydroxybenzoate Day + OCTAPRENYL-DIPHOSPHATE Day ⇌ PPI Day + 3-OCTAPRENYL-4-HYDROXYBENZOATE Day in the defaultCompartment Day. 4OHBENZOATE-OCTAPRENYLTRANSFER-RXN, no gene assigned.
- Fatty-Acids Day + ATP Day + CO-A Day ⇌ ACYL-COA Day + PPI Day + Saturated-Fatty-Acyl-CoA Day + AMP Day in the defaultCompartment Day. ACYLCOASYN-RXN, no gene assigned.
- AMP Day + PPI Day ⇌ PRPP Day + ADENINE Day in the defaultCompartment Day. ADENPRIBOSYLTRAN-RXN, no gene assigned.
- WATER Day + ADENOSYL-HOMO-CYS Day ⇌ CPD-564 Day + ADENINE Day in the defaultCompartment Day. ADENOSYLHOMOCYSTEINE-NUCLEOSIDASE-RXN, no gene assigned.
- FAD Day + CPD-4209 Day ⇌ FADH2 Day + ADENINE Day + PRENAL Day in the defaultCompartment Day. RXN-4621, no gene assigned.
- CPD-4210 Day + FAD Day ⇌ FADH2 Day + CPD-4483 Day + ADENINE Day in the defaultCompartment Day. RXN-4661, no gene assigned.
- CPD-4441 Day + FAD Day ⇌ FADH2 Day + CPD-4482 Day + ADENINE Day in the defaultCompartment Day. RXN-4662, no gene assigned.
- PROPIONYL-COA Day + FAD Day + PROTON Day ⇌ FADH2 Day + ACRYLYL-COA Day in the defaultCompartment Day. Acyl-Coa-Dehydrogenase, no gene assigned.
- FAD Day + 2 PROTON Day ⇌ FADH2 Day in the defaultCompartment Day. FAD reduction RXN, no gene assigned.
- ISOVALERYL-COA Day + FAD Day + PROTON Day ⇌ 3-METHYL-CROTONYL-COA Day + FADH2 Day in the defaultCompartment Day. ISOVALERYL-COA-FAD-RXN, no gene assigned.
- CPD-4207 Day + FAD Day ⇌ FADH2 Day + PRENAL Day + ADENOSINE Day in the defaultCompartment Day. RXN-4641, no gene assigned.
- ATP Day + ADENOSINE Day ⇌ AMP Day + ADP Day + PROTON Day in the defaultCompartment Day. ADENOSINE-KINASE-RXN, no gene assigned.
- S-ADENOSYLMETHIONINE Day + PHOSPHORYL-ETHANOLAMINE Day ⇌ CPD-406 Day + ADENOSYL-HOMO-CYS Day + PROTON Day in the defaultCompartment Day. 2.1.1.103-RXN, no gene assigned.
- 3-HEXAPRENYL-45-DIHYDROXYBENZOATE Day + S-ADENOSYLMETHIONINE Day ⇌ 3-HEXAPRENYL-4-HYDROXY-5-METHOXYBENZOATE Day + ADENOSYL-HOMO-CYS Day + PROTON Day in the defaultCompartment Day. 2.1.1.114-RXN, no gene assigned.
- CPD-4101 Day + S-ADENOSYLMETHIONINE Day ⇌ CPD-4124 Day + ADENOSYL-HOMO-CYS Day + PROTON Day in the defaultCompartment Day. 2.1.1.143-RXN, no gene assigned.
- CPD-8628 Day + S-ADENOSYLMETHIONINE Day ⇌ CPD-8629 Day + ADENOSYL-HOMO-CYS Day + PROTON Day in the defaultCompartment Day. 2.1.1.62-RXN, no gene assigned.
- S-ADENOSYLMETHIONINE Day + CPD-7158 Day ⇌ CPD-9957 Day + ADENOSYL-HOMO-CYS Day + 2 PROTON Day in the defaultCompartment Day. 2.1.1.64-RXN, no gene assigned.
- 3 S-ADENOSYLMETHIONINE Day ⇌ CPD-463 Day + 3 5-METHYLTHIOADENOSINE Day + 3 PROTON Day in the defaultCompartment Day. 2.5.1.43-RXN, no gene assigned.
- ISOCHORISMATE Day + 2-KETOGLUTARATE Day + 2 PROTON Day ⇌ CPD-9924 Day + CARBON-DIOXIDE Day in the defaultCompartment Day. 2.5.1.64-RXN, no gene assigned.
- 2-KETO-ISOVALERATE Day + BCAA-dehydrogenase-lipoyl Day ⇌ BCAA-dehydrogenase-2MP-DH-lipoyl Day + CARBON-DIOXIDE Day in the defaultCompartment Day. 1.2.4.4-RXN, no gene assigned.
- MALONYL-ACP Day + ACETYL-COA Day ⇌ CO-A Day + Acetoacetyl-ACPs Day + CARBON-DIOXIDE Day in the defaultCompartment Day. 2.3.1.180-RXN, no gene assigned.
- MALONYL-ACP Day + ACETYL-ACP Day ⇌ ACP Day + Acetoacetyl-ACPs Day + CARBON-DIOXIDE Day in the defaultCompartment Day. 3-OXOACYL-ACP-SYNTH-BASE-RXN, no gene assigned.
- ACYL-ACP Day + ACYL-SN-GLYCEROL-3P Day ⇌ L-PHOSPHATIDATE Day + ACP Day in the defaultCompartment Day. 1-ACYLGLYCEROL-3-P-ACYLTRANSFER-RXN, no gene assigned.
- ACYL-ACP Day + MALONYL-ACP Day ⇌ ACP Day + B-KETOACYL-ACP Day + CARBON-DIOXIDE Day in the defaultCompartment Day. 2.3.1.41-RXN, no gene assigned.
- MALONYL-ACP Day + Saturated-Fatty-Acyl-ACPs Day ⇌ ACP Day + B-KETOACYL-ACP Day + CARBON-DIOXIDE Day in the defaultCompartment Day. 3-OXOACYL-ACP-SYNTH-RXN, no gene assigned.
- MALONYL-COA Day + ACP Day ⇌ CO-A Day + MALONYL-ACP Day in the defaultCompartment Day. MALONYL-COA-ACP-TRANSACYL-RXN, no gene assigned.
- WATER Day + CPD-12173 Day ⇌ CO-A Day + CPD-12175 Day + PROTON Day in the defaultCompartment Day. 3-HYDROXYISOBUTYRYL-COA-HYDROLASE-RXN, no gene assigned.
- INOSITOL-1-3-4-TRIPHOSPHATE Day + ATP Day ⇌ ADP Day + PROTON Day + CPD-505 Day in the defaultCompartment Day. 2.7.1.133-RXN, no gene assigned.
- ATP Day + CPD-178 Day ⇌ ADP Day + PROTON Day + CPD-1107 Day in the defaultCompartment Day. 2.7.1.134-RXN, no gene assigned.
- INOSITOL-1-3-4-TRIPHOSPHATE Day + ATP Day ⇌ CPD-506 Day + ADP Day + PROTON Day in the defaultCompartment Day. 2.7.1.139-RXN, no gene assigned.
- ATP Day + INOSITOL-1-4-5-TRISPHOSPHATE Day ⇌ INOSITOL-1456-TETRAKISPHOSPHATE Day + ADP Day + PROTON Day in the defaultCompartment Day. 2.7.1.151-RXN, no gene assigned.
- WATER Day + CPD-8999 Day ⇌ CPD-85 Day + Pi Day + PROTON Day in the defaultCompartment Day. 3.1.3.77-RXN, no gene assigned.
- WATER Day + FORMYL-L-METHIONYL-PEPTIDE Day ⇌ FORMATE Day + METHIONYL-PEPTIDE Day + PROTON Day in the defaultCompartment Day. 3.5.1.88-RXN, no gene assigned.
- RIBULOSE-5P Day ⇌ FORMATE Day + DIHYDROXY-BUTANONE-P Day + PROTON Day in the defaultCompartment Day. DIOHBUTANONEPSYN-RXN, no gene assigned.
- FORMATE Day + ATP Day + THF Day ⇌ ADP Day + 10-FORMYL-THF Day + Pi Day in the defaultCompartment Day. FORMATETHFLIG-RXN, no gene assigned.
- WATER Day + General-Phos-Protein-Substrates Day ⇌ General-Protein-Substrates Day + Pi Day in the defaultCompartment Day. 3.1.3.16-RXN, no gene assigned.
- WATER Day + INOSITOL-1-4-5-TRISPHOSPHATE Day ⇌ INOSITOL-1-4-BISPHOSPHATE Day + Pi Day in the defaultCompartment Day. 3.1.3.56-RXN, no gene assigned.
- WATER Day + CU+2_in Day + ATP Day ⇌ ADP Day + CU+2_out Day + Pi Day in the defaultCompartment Day. 3.6.3.4-RXN, no gene assigned.
- PROTOHEME_in Day + WATER Day + ATP Day ⇌ PROTOHEME_out Day + ADP Day + Pi Day in the defaultCompartment Day. 3.6.3.41-RXN, no gene assigned.
- WATER Day + ATP Day ⇌ Pi Day + ADP Day + PROTON Day in the defaultCompartment Day. 3.6.4.6-RXN, no gene assigned.
- WATER Day + CPD-609 Day ⇌ GTP Day + GMP Day + 2 PROTON Day in the defaultCompartment Day. 3.6.1.17-RXN, no gene assigned.
- IMP Day + NADP Day + AMMONIA Day ⇌ NADPH Day + GMP Day in the defaultCompartment Day. GMP-REDUCT-RXN, no gene assigned.
- GLN Day + XANTHOSINE-5-PHOSPHATE Day + ATP Day ⇌ AMP Day + GMP Day + GLT Day + PPI Day in the defaultCompartment Day. GMP-SYN-GLUT-RXN, no gene assigned.
- GLN Day + 5-P-RIBOSYL-N-FORMYLGLYCINEAMIDE Day + WATER Day + ATP Day ⇌ ADP Day + PROTON Day + 5-PHOSPHORIBOSYL-N-FORMYLGLYCINEAMIDINE Day + Pi Day + GLT Day in the defaultCompartment Day. FGAMSYN-RXN, no gene assigned.
- x_GLT Day ⇌ GLT Day in the defaultCompartment Day. GLT_tx, no gene assigned.
- N-ALPHA-ACETYLORNITHINE Day + GLT Day ⇌ L-ORNITHINE Day + ACETYL-GLU Day in the defaultCompartment Day. GLUTAMATE-N-ACETYLTRANSFERASE-RXN, no gene assigned.
- ATP Day + ACETYL-GLU Day ⇌ N-ACETYL-GLUTAMYL-P Day + ADP Day in the defaultCompartment Day. ACETYLGLUTKIN-RXN, no gene assigned.
- CPD-469 Day + Pi Day + NADP Day ⇌ N-ACETYL-GLUTAMYL-P Day + PROTON Day + NADPH Day in the defaultCompartment Day. N-ACETYLGLUTPREDUCT-RXN, no gene assigned.
- NADPH Day + L-GLUTAMATE-5-P Day ⇌ NADP Day + Pi Day + L-GLUTAMATE_GAMMA-SEMIALDEHYDE Day in the defaultCompartment Day. GLUTSEMIALDEHYDROG-RXN, no gene assigned.
- NADP Day + GLYCEROL-3P Day ⇌ NADPH Day + DIHYDROXY-ACETONE-PHOSPHATE Day in the defaultCompartment Day. GLYC3PDEHYDROGBIOSYN-RXN, no gene assigned.
- NADP Day + HOMO-SER Day ⇌ NADPH Day + L-ASPARTATE-SEMIALDEHYDE Day in the defaultCompartment Day. HOMOSERDEHYDROG-RXN-(NADP), no gene assigned.
- 2 NADPH Day + MALONYL-COA Day + STEAROYL-COA Day + 2 PROTON Day ⇌ CARBON-DIOXIDE Day + WATER Day + CO-A Day + 2 NADP Day + CPD-9965 Day in the defaultCompartment Day. ICOSANOYL-COA-SYNTHASE-RXN, no gene assigned.
- NADP Day + THREO-DS-ISO-CITRATE Day ⇌ NADPH Day + CARBON-DIOXIDE Day + 2-KETOGLUTARATE Day in the defaultCompartment Day. ISOCITDEH-RXN, no gene assigned.
- NADP Day + MAL Day ⇌ NADPH Day + PYRUVATE Day + CARBON-DIOXIDE Day in the defaultCompartment Day. MALIC-NADP-RXN, no gene assigned.
- METHYLENE-THF Day + NADP Day ⇌ NADPH Day + 5-10-METHENYL-THF Day in the defaultCompartment Day. METHYLENETHFDEHYDROG-NADP-RXN, no gene assigned.
- NADH Day + ATP Day ⇌ NADPH Day + ADP Day in the defaultCompartment Day. NADH-KINASE-RXN, no gene assigned.
- NADPH Day + Oxidized-hemoproteins Day + PROTON Day ⇌ Reduced-hemoproteins Day + NADP Day in the defaultCompartment Day. NADPH--FERRIHEMOPROTEIN-REDUCTASE-RXN, no gene assigned.
- ATP Day + NAD Day ⇌ NADP Day + ADP Day + PROTON Day in the defaultCompartment Day. NAD-KIN-RXN, no gene assigned.
- NADPH Day + ARG Day + OXYGEN-MOLECULE Day ⇌ L-CITRULLINE Day + NITRIC-OXIDE Day + NADP Day in the defaultCompartment Day. NITRIC-OXIDE-SYNTHASE-RXN, no gene assigned.
- NADPH Day + Quinones Day + PROTON Day ⇌ NADP Day + Reduced-Quinones Day in the defaultCompartment Day. NQOR-RXN, no gene assigned.
- PRO Day + NADP Day ⇌ NADPH Day + l-delta(1)-pyrroline_5-carboxylate Day in the defaultCompartment Day. PYRROLINECARBREDUCT-RXN-(NADP), no gene assigned.
- NADPH Day + CPD-602 Day + PROTON Day ⇌ NADP Day + CPD-1086 Day in the defaultCompartment Day. RIBOFLAVINSYNREDUC-RXN, no gene assigned.
- 3 NADP Day + PHYTYL-PYROPHOSPHATE Day ⇌ 3 NADPH Day + GERANYLGERANYL-PP Day + 3 PROTON Day in the defaultCompartment Day. RXN-10625, no gene assigned.
- NADPH Day + PROTON Day + 3-oxo-cis-D7-tetradecenoyl-ACPs Day ⇌ NADP Day + 3-hydroxy-cis-D7-tetraecenoyl-ACPs Day in the defaultCompartment Day. RXN-10655, no gene assigned.
- NADPH Day + 3-oxo-cis-D9-hexadecenoyl-ACPs Day + PROTON Day ⇌ 3-hydroxy-cis-D9-hexaecenoyl-ACPs Day + NADP Day in the defaultCompartment Day. RXN-10659, no gene assigned.
- NADPH Day + COUMAROYL-COA Day ⇌ CO-A Day + NADP Day + COUMARALDEHYDE Day in the defaultCompartment Day. RXN-1101, no gene assigned.
- NADPH Day + COUMARALDEHYDE Day ⇌ NADP Day + COUMARYL-ALCOHOL Day in the defaultCompartment Day. RXN-1102, no gene assigned.
- NADPH Day + OXYGEN-MOLECULE Day + COUMARATE Day ⇌ NADP Day + CAFFEATE Day in the defaultCompartment Day. RXN-1103, no gene assigned.
- CAFFEATE Day + ATP Day + CO-A Day ⇌ CAFFEOYL-COA Day + PPI Day + AMP Day in the defaultCompartment Day. RXN-1126, no gene assigned.
- L-ASPARTATE Day + L-CITRULLINE Day + ATP Day ⇌ PPI Day + L-ARGININO-SUCCINATE Day + AMP Day in the defaultCompartment Day. ARGSUCCINSYN-RXN, no gene assigned.
- PHOSPHORIBOSYL-ATP Day + PPI Day ⇌ PRPP Day + ATP Day in the defaultCompartment Day. ATPPHOSPHORIBOSYLTRANS-RXN, no gene assigned.
- PPI Day + NICOTINATE_NUCLEOTIDE Day ⇌ NIACINE Day + PRPP Day in the defaultCompartment Day. NICOTINATEPRIBOSYLTRANS-RXN, no gene assigned.
- PPI Day + OROTIDINE-5-PHOSPHATE Day ⇌ OROTATE Day + PRPP Day in the defaultCompartment Day. OROPRIBTRANS-RXN, no gene assigned.
- DI-H-OROTATE Day + NAD Day ⇌ OROTATE Day + NADH Day + PROTON Day in the defaultCompartment Day. DIHYDROOROTATE-DEHYDROGENASE-RXN, no gene assigned.
- Aldehydes Day + NAD Day + WATER Day ⇌ NADH Day + Acids Day + PROTON Day in the defaultCompartment Day. ALDHDEHYDROG-RXN, no gene assigned.
- WATER Day + Aldehydes Day + OXYGEN-MOLECULE Day ⇌ Acids Day + HYDROGEN-PEROXIDE Day in the defaultCompartment Day. ALDEHYDE-OXIDASE-RXN, no gene assigned.
- OXYGEN-MOLECULE Day + ACYL-COA Day ⇌ HYDROGEN-PEROXIDE Day + TRANS-D2-ENOYL-COA Day in the defaultCompartment Day. ACYL-COA-OXIDASE-RXN, no gene assigned.
- CIS-DELTA3-ENOYL-COA Day ⇌ TRANS-D2-ENOYL-COA Day in the defaultCompartment Day. ENOYL-COA-DELTA-ISOM-RXN, no gene assigned.
- WATER Day + TRANS-D2-ENOYL-COA Day ⇌ L-3-HYDROXYACYL-COA Day in the defaultCompartment Day. ENOYL-COA-HYDRAT-RXN, no gene assigned.
- L-3-HYDROXYACYL-COA Day + NAD Day ⇌ 3-KETOACYL-COA Day + NADH Day + PROTON Day in the defaultCompartment Day. OHACYL-COA-DEHYDROG-RXN, no gene assigned.
- NAD Day + BETAINE_ALDEHYDE Day + WATER Day ⇌ NADH Day + 2 PROTON Day + BETAINE Day in the defaultCompartment Day. BADH-RXN, no gene assigned.
- NADH Day + 2 FERRICYTOCHROME-B5 Day ⇌ 2 FERROCYTOCHROME-B5 Day + NAD Day in the defaultCompartment Day. CYTOCHROME-B5-REDUCTASE-RXN, no gene assigned.
- NAD Day + DIHYDROLIPOAMIDE Day ⇌ LIPOAMIDE Day + NADH Day in the defaultCompartment Day. DIHYDLIPOXN-RXN, no gene assigned.
- LIPOAMIDE Day + PYRUVATE Day + PROTON Day ⇌ CARBON-DIOXIDE Day + S-ACETYLDIHYDROLIPOAMIDE Day in the defaultCompartment Day. PYRUVATEDECARB-RXN, no gene assigned.
- DIHYDROLIPOAMIDE Day + ACETYL-COA Day ⇌ CO-A Day + S-ACETYLDIHYDROLIPOAMIDE Day in the defaultCompartment Day. DIHYDLIPACETRANS-RXN, no gene assigned.
- CPD-558 Day + PROTON Day + L-ALPHA-ALANINE Day ⇌ CARBON-DIOXIDE Day + CO-A Day + 8-AMINO-7-OXONONANOATE Day in the defaultCompartment Day. 7KAPSYN-RXN, no gene assigned.
- Pimeloyl-ACPs Day + PROTON Day + L-ALPHA-ALANINE Day ⇌ CARBON-DIOXIDE Day + ACP Day + 8-AMINO-7-OXONONANOATE Day in the defaultCompartment Day. RXN-11484, no gene assigned.
- ACYL-ACP Day + GLYCEROL-3P Day ⇌ ACYL-SN-GLYCEROL-3P Day + ACP Day in the defaultCompartment Day. RXN-10462, no gene assigned.
- Cis-Delta5-dodecenoyl-ACPs Day + MALONYL-ACP Day ⇌ ACP Day + CARBON-DIOXIDE Day + 3-oxo-cis-D7-tetradecenoyl-ACPs Day in the defaultCompartment Day. RXN-10654, no gene assigned.
- Cis-Delta7-tetradecenoyl-ACPs Day + MALONYL-ACP Day ⇌ ACP Day + 3-oxo-cis-D9-hexadecenoyl-ACPs Day + CARBON-DIOXIDE Day in the defaultCompartment Day. RXN-10658, no gene assigned.
- Glutaryl-ACP-methyl-esters Day + MALONYL-ACP Day ⇌ ACP Day + 3-Ketopimeloyl-ACP-methyl-esters Day + CARBON-DIOXIDE Day in the defaultCompartment Day. RXN-11479, no gene assigned.
- Butanoyl-ACPs Day + MALONYL-ACP Day ⇌ ACP Day + 3-oxo-hexanoyl-ACPs Day + CARBON-DIOXIDE Day in the defaultCompartment Day. RXN-9516, no gene assigned.
- MALONYL-ACP Day + Hexanoyl-ACPs Day ⇌ 3-Oxo-octanoyl-ACPs Day + ACP Day + CARBON-DIOXIDE Day in the defaultCompartment Day. RXN-9523, no gene assigned.
- MALONYL-ACP Day + Octanoyl-ACPs Day ⇌ ACP Day + CARBON-DIOXIDE Day + 3-oxo-decanoyl-ACPs Day in the defaultCompartment Day. RXN-9527, no gene assigned.
- MALONYL-ACP Day + Decanoyl-ACPs Day ⇌ 3-oxo-dodecanoyl-ACPs Day + ACP Day + CARBON-DIOXIDE Day in the defaultCompartment Day. RXN-9531, no gene assigned.
- Dodecanoyl-ACPs Day + MALONYL-ACP Day ⇌ ACP Day + CARBON-DIOXIDE Day + 3-oxo-myristoyl-ACPs Day in the defaultCompartment Day. RXN-9535, no gene assigned.
- Myristoyl-ACPs Day + MALONYL-ACP Day ⇌ ACP Day + 3-oxo-palmitoyl-ACPs Day + CARBON-DIOXIDE Day in the defaultCompartment Day. RXN-9539, no gene assigned.
- Saturated-2-Lysophosphatidates Day + Saturated-Fatty-Acyl-ACPs Day ⇌ 2-3-4-Saturated-L-Phosphatidates Day + ACP Day in the defaultCompartment Day. RXN0-5514, no gene assigned.
- Non-lipoylated-domains Day + Octanoyl-ACPs Day ⇌ ACP Day + Octanoylated-domains Day in the defaultCompartment Day. RXN0-947, no gene assigned.
- UDP-N-ACETYL-D-GLUCOSAMINE Day + R-3-hydroxymyristoyl-ACPs Day ⇌ UDP-OHMYR-ACETYLGLUCOSAMINE Day + ACP Day in the defaultCompartment Day. UDPNACETYLGLUCOSAMACYLTRANS-RXN, no gene assigned.
- 2 S-ADENOSYLMETHIONINE Day + Octanoylated-domains Day + 2 CPD-7046 Day ⇌ 2 MET Day + Lipoylated-domains Day + 2 CH33ADO Day in the defaultCompartment Day. RXN0-949, no gene assigned.
- CPD-1302 Day + HOMO-CYS Day ⇌ MET Day + CPD-1301 Day in the defaultCompartment Day. HOMOCYSMET-RXN, no gene assigned.
- HOMO-CYS Day + 5-METHYL-THF Day ⇌ THF Day + MET Day in the defaultCompartment Day. HOMOCYSMETB12-RXN, no gene assigned.
- HOMO-CYS Day + S-ADENOSYLMETHIONINE Day ⇌ MET Day + ADENOSYL-HOMO-CYS Day + PROTON Day in the defaultCompartment Day. HOMOCYSTEINE-S-METHYLTRANSFERASE-RXN, no gene assigned.
- MET Day + S-ADENOSYLMETHIONINE Day ⇌ CPD-397 Day + ADENOSYL-HOMO-CYS Day in the defaultCompartment Day. METHIONINE-S-METHYLTRANSFERASE-RXN, no gene assigned.
- PROTEIN-C-TERMINAL-S-ETC-CYSTEINE Day + S-ADENOSYLMETHIONINE Day ⇌ ADENOSYL-HOMO-CYS Day + PROTEIN-C-TERMINAL-S-FARNESYL-L-CYSTEINE Day in the defaultCompartment Day. 2.1.1.100-RXN, no gene assigned.
- Histone-L-arginines Day + S-ADENOSYLMETHIONINE Day ⇌ Histone-N-o-methyl-arginines Day + ADENOSYL-HOMO-CYS Day in the defaultCompartment Day. 2.1.1.125-RXN, no gene assigned.
- RubosCO-lysine Day + S-ADENOSYLMETHIONINE Day ⇌ RubisCO-N6-methyl-L-lysine Day + ADENOSYL-HOMO-CYS Day in the defaultCompartment Day. 2.1.1.127-RXN, no gene assigned.
- DNA-Cytosines Day + S-ADENOSYLMETHIONINE Day ⇌ DNA-5-Methyl-Cytosines Day + ADENOSYL-HOMO-CYS Day in the defaultCompartment Day. 2.1.1.73-RXN, no gene assigned.
- PROTEIN-L-BETA-ISOASPARTATES Day + S-ADENOSYLMETHIONINE Day ⇌ PROTEIN-L-BETA-ISOSPARTATE-METHYL-ESTERS Day + ADENOSYL-HOMO-CYS Day in the defaultCompartment Day. 2.1.1.77-RXN, no gene assigned.
- WATER Day + ADENOSYL-HOMO-CYS Day ⇌ HOMO-CYS Day + ADENOSINE Day in the defaultCompartment Day. ADENOSYLHOMOCYSTEINASE-RXN, no gene assigned.
- WATER Day + AMP Day ⇌ Pi Day + ADENOSINE Day in the defaultCompartment Day. AMP-DEPHOSPHORYLATION-RXN, no gene assigned.
- CPD-4208 Day + FAD Day ⇌ FADH2 Day + CPD-4483 Day + ADENOSINE Day in the defaultCompartment Day. RXN-4681, no gene assigned.
- GLYCEROL-3P Day + FAD Day ⇌ DIHYDROXY-ACETONE-PHOSPHATE Day + FADH2 Day in the defaultCompartment Day. RXN-6841, no gene assigned.
- FRUCTOSE-16-DIPHOSPHATE Day ⇌ DIHYDROXY-ACETONE-PHOSPHATE Day + GAP Day in the defaultCompartment Day. F16ALDOLASE-RXN, no gene assigned.
- D-SEDOHEPTULOSE-7-P Day + GAP Day ⇌ XYLULOSE-5-PHOSPHATE Day + RIBOSE-5P Day in the defaultCompartment Day. 1TRANSKETO-RXN, no gene assigned.
- RIBOSE-5P Day + ATP Day ⇌ AMP Day + PRPP Day in the defaultCompartment Day. PRPPSYN-RXN, no gene assigned.
- 5-P-BETA-D-RIBOSYL-AMINE Day + PPI Day + GLT Day ⇌ GLN Day + WATER Day + PRPP Day in the defaultCompartment Day. PRPPAMIDOTRANS-RXN, no gene assigned.
- x_GLN Day ⇌ GLN Day in the defaultCompartment Day. GLN_tx, no gene assigned.
- NADH Day + GLN Day + 2-KETOGLUTARATE Day + PROTON Day ⇌ NAD Day + 2 GLT Day in the defaultCompartment Day. GLUTAMATE-SYNTHASE-NADH-RXN, no gene assigned.
- GLN Day + PHOSPHORIBULOSYL-FORMIMINO-AICAR-P Day ⇌ D-ERYTHRO-IMIDAZOLE-GLYCEROL-P Day + GLT Day + AICAR Day in the defaultCompartment Day. GLUTAMIDOTRANS-RXN, no gene assigned.
- CYS Day + ATP Day + GLT Day ⇌ ADP Day + PROTON Day + L-GAMMA-GLUTAMYLCYSTEINE Day + Pi Day in the defaultCompartment Day. GLUTCYSLIG-RXN, no gene assigned.
- WATER Day + GTP Day ⇌ Pi Day + PROTON Day + GDP Day in the defaultCompartment Day. 3.6.5.5-RXN, no gene assigned.
- S-ADENOSYLMETHIONINE Day ⇌ 5-METHYLTHIOADENOSINE Day + CPD-68 Day + PROTON Day in the defaultCompartment Day. 4.4.1.14-RXN, no gene assigned.
- ATP Day + CPD-560 Day ⇌ CPD-444 Day + ADP Day + PROTON Day in the defaultCompartment Day. 5-METHYLTHIORIBOSE-KINASE-RXN, no gene assigned.
- FRUCTOSE-6P Day + ATP Day ⇌ FRUCTOSE-16-DIPHOSPHATE Day + ADP Day + PROTON Day in the defaultCompartment Day. 6PFRUCTPHOS-RXN, no gene assigned.
- WATER Day + D-6-P-GLUCONO-DELTA-LACTONE Day ⇌ CPD-2961 Day + PROTON Day in the defaultCompartment Day. 6PGLUCONOLACT-RXN, no gene assigned.
- PROTON Day + 3-KETOBUTYRATE Day ⇌ ACETONE Day + CARBON-DIOXIDE Day in the defaultCompartment Day. ACETOACETATE-DECARBOXYLASE-RXN, no gene assigned.
- 2-KETOGLUTARATE Day + Oxo-glutarate-dehydrogenase-lipoyl Day ⇌ Oxo-glutarate-dehydro-suc-DH-lipoyl Day + CARBON-DIOXIDE Day in the defaultCompartment Day. 2OXOGLUTDECARB-RXN, no gene assigned.